Propanoate metabolism in Bacillus amyloliquefaciens subsp. plantarum CAU B946
Subsystem of Path2Models BMID000000140724, a genome-scale metabolic model of Bacillus amyloliquefaciens subsp. plantarum CAU B946. It holds 23 reactions and 25 genes.
The model assigns no subsystems; reactions are grouped by the KEGG pathway of their KEGG reaction, so a group may be only a fragment of its pathway. Arrows are two-way because the pipeline did not curate directions.

1. Acetoacetate carboxy-lyase (acetone-forming), EC 4.1.1.4
   H(+) + acetoacetate ⇌ CO(2) + acetone  (intracellular)
   Genes: BACAU_3026

2. (S)-Methylmalonate semialdehyde:NAD+ oxidoreductase (CoA-propanoylating), EC 1.2.1.27
   CoA + NAD(+) + (S)-methylmalonate semialdehyde ⇌ NADH(2-) + CO(2) + propionyl-CoA(4-)  (intracellular)
   Genes: BACAU_3692

3. 3-Oxopropanoate:NAD+ oxidoreductase (decarboxylating, CoA-acetylating), EC 1.2.1.-, 1.2.1.18, 1.2.1.27
   CoA + 3-oxopropanoate + NAD(+) ⇌ NADH(2-) + CO(2) + acetyl-CoA(4-)  (intracellular)
   Genes: BACAU_3692

4. Acetyl-CoA:acetyl-CoA C-acetyltransferase, EC 2.3.1.16, 2.3.1.9
   CoA + acetoacetyl-CoA(4-) ⇌ 2 acetyl-CoA(4-)  (intracellular)
   Genes: BACAU_1013 or BACAU_2258

5. 3-Oxopropanoate:NADP+ oxidoreductase (decarboxylating, CoA-acetylating), EC 1.2.1.-, 1.2.1.18
   CO(2) + acetyl-CoA(4-) + NADPH ⇌ CoA + 3-oxopropanoate + NADP(+)  (intracellular)
   Genes: BACAU_3692

6. beta-alanine:2-oxoglutarate aminotransferase, EC 2.6.1.19, 2.6.1.55
   3-oxopropanoate + L-glutamate ⇌ beta-alanine zwitterion + 2-oxoglutarate  (intracellular)
   Genes: BACAU_0160 or BACAU_0351

7. L-Alanine:3-oxopropanoate aminotransferase, EC 2.6.1.18
   3-oxopropanoate + L-alanine zwitterion ⇌ beta-alanine zwitterion + pyruvate  (intracellular)
   Genes: BACAU_0160 or BACAU_0351

8. (2S,3R)-3-hydroxybutane-1,2,3-tricarboxylate pyruvate-lyase (succinate-forming), EC 4.1.3.30
   pyruvate + succinate(2-) ⇌ (2S,3R)-3-hydroxybutane-1,2,3-tricarboxylate  (intracellular)
   Genes: BACAU_2253

9. 3-oxopropanoate:NADP+ oxidoreductase (CoA-malonylating), EC 1.2.1.-, 1.2.1.18, 1.2.1.75
   H(+) + malonyl-CoA(5-) + NADPH ⇌ CoA + 3-oxopropanoate + NADP(+)  (intracellular)
   Genes: BACAU_3692

10. Acetyl-CoA:carbon-dioxide ligase (ADP-forming), EC 6.4.1.2
   H(+) + malonyl-CoA(5-) + ADP + phosphate ⇌ acetyl-CoA(4-) + ATP + bicarbonate  (intracellular)
   Genes: BACAU_1793 or BACAU_1794 or BACAU_2280 or BACAU_2281 or BACAU_2642 or BACAU_2643

11. Propanoyl-CoA:carbon-dioxide ligase (ADP-forming), EC 6.4.1.3
   H(+) + (S)-methylmalonyl-CoA(5-) + ADP + phosphate ⇌ ATP + bicarbonate + propionyl-CoA(4-)  (intracellular)
   Genes: BACAU_2235

12. propanoyl-CoA:phosphate propanoyltransferase, EC 2.3.1.8, 2.3.1.n10
   CoA + propanoyl phosphate ⇌ propionyl-CoA(4-) + phosphate  (intracellular)
   Genes: BACAU_3514

13. Propionyladenylate:CoA propionyltransferase, EC 6.2.1.1, 6.2.1.17
   H(+) + AMP + propionyl-CoA(4-) ⇌ CoA + propanoyl-AMP(1-)  (intracellular)
   Genes: BACAU_2667 or BACAU_2696

14. ATP:propanoate adenylyltransferase, EC 2.8.3.1, 6.2.1.1, 6.2.1.17
   H(+) + ATP + propionate ⇌ diphosphate(3-) + propanoyl-AMP(1-)  (intracellular)
   Genes: BACAU_2667 or BACAU_2696

15. Acetoacetyl-CoA:acetate CoA-transferase, EC 2.8.3.8
   acetoacetate + acetyl-CoA(4-) ⇌ acetoacetyl-CoA(4-) + acetate  (intracellular)
   Genes: BACAU_1957

16. 3-Oxopropanoate:NAD+ oxidoreductase (decarboxylating, CoA-acetylating), EC 1.2.1.18
   H(+) + NADH(2-) + (R)-methylmalonyl-CoA(5-) ⇌ CoA + NAD(+) + (S)-methylmalonate semialdehyde  (intracellular)
   Genes: BACAU_3692

17. 2-Hydroxybutyrate:NAD+ oxidoreductase, EC 1.1.1.27
   H(+) + NADH(2-) + 2-oxobutanoate ⇌ 2-hydroxybutyrate + NAD(+)  (intracellular)
   Genes: BACAU_0272

18. Methylmalonyl-CoA epimerase, EC 5.1.99.1
   (R)-methylmalonyl-CoA(5-) ⇌ (S)-methylmalonyl-CoA(5-)  (intracellular)
   Genes: BACAU_2236

19. glycerone-phosphate phosphate-lyase (methylglyoxal-forming), EC 4.2.3.3
   methylglyoxal + phosphate ⇌ glycerone phosphate  (intracellular)
   Genes: BACAU_2071

20. 2-Hydroxybutane-1,2,3-tricarboxylate hydro-lyase, EC 4.2.1.79
   (2R,3S)-2-methylcitrate ⇌ (Z)-but-2-ene-1,2,3-tricarboxylate + H2O  (intracellular)
   Genes: BACAU_2254

21. ATP:propanoate phosphotransferase, EC 2.7.2.1, 2.7.2.15
   ATP + propionate ⇌ propanoyl phosphate + ADP  (intracellular)
   Genes: BACAU_2658

22. Succinate:CoA ligase (ADP-forming), EC 6.2.1.4, 6.2.1.5
   ADP + phosphate + succinyl-CoA(5-) ⇌ CoA + succinate(2-) + ATP  (intracellular)
   Genes: BACAU_1563 or BACAU_1564

23. Succinate:CoA ligase (GDP-forming), EC 6.2.1.4
   H(+) + CoA + succinate(2-) + GTP ⇌ GDP(2-) + phosphate + succinyl-CoA(5-)  (intracellular)
   Genes: BACAU_1563 or BACAU_1564